Terpenoid backbone biosynthesis in Staphylococcus aureus M1010
Subsystem of AGORA2 Staphylococcus aureus M1010, a genome-scale metabolic model of Staphylococcus aureus M1010, version 2.01. It holds 8 reactions and 5 genes.

reaction | equation | compartment | EC | gene rule | PMID
1-deoxy-D-xylulose 5-phosphate synthase | Glyceraldehyde 3-phosphate + H+ + Pyruvate => CO2 + 1-deoxy-D-xylulose 5-phosphate | cytosol | 4.1.3.37 | - | -
geranylgeranyltranstransferase | 2-trans,6-trans,10-trans-geranylgeranyl diphosphate(3-) + Isopentenyl diphosphate => all-trans-Pentaprenyl diphosphate + Diphosphate | cytosol | 2.5.1.81 | U53_RS08855 or U53_RS08865 | -
trans-pentaprenyltranstransferase | Isopentenyl diphosphate + all-trans-Pentaprenyl diphosphate => all-trans-Hexaprenyl diphosphate + Diphosphate | cytosol | 2.5.1.90 | U53_RS08855 or U53_RS08865 | -
trans-hexaprenyltranstransferase | all-trans-Hexaprenyl diphosphate + Isopentenyl diphosphate => all-trans-Heptaprenyl diphosphate + Diphosphate | cytosol | 2.5.1.30 | U53_RS08855 and U53_RS08865 | -
all-trans-Heptaprenyltransferase | all-trans-Heptaprenyl diphosphate + Isopentenyl diphosphate => all-trans-Octaprenyl diphosphate + Diphosphate | cytosol | 2.5.1.90 | - | -
2-C-methyl-D-erythritol 4-phosphate cytidylyltransferase | 2-C-methyl-D-erythritol 4-phosphate + CTP + H+ => 4-(cytidine 5-diphospho)-2-C-methyl-D-erythritol + Diphosphate | cytosol | 2.7.7.60 | U53_RS16210 or U53_RS16230 | -
4-(cytidine 5-diphospho)-2-C-methyl-D-erythritol kinase | 4-(cytidine 5-diphospho)-2-C-methyl-D-erythritol + ATP => 2-phospho-4-(cytidine 5-diphospho)-2-C-methyl-D-erythritol + ADP + H+ | cytosol | 2.7.1.148 | U53_RS17285 | -
prenyl transferase | Farnesyl diphosphate + 4 Isopentenyl diphosphate => all-trans-Heptaprenyl diphosphate + 4 Diphosphate | cytosol | 2.5.1.30 | - | -

Genes: U53_RS17285, U53_RS08855, U53_RS08865, U53_RS16210, U53_RS16230